One subsystem of AGORA2 Escherichia coli KTE240, a genome-scale metabolic model of Escherichia coli KTE240, version 2.01: 18 reactions and 29 genes.

1. 5-Hydroxy-L-Tryptophan Decarboxy-Lyase, EC 4.1.1.28
   5-hydroxy-L-tryptophan + proton -> Carbon dioxide + Serotonin  (cytosol)
   Genes: A19A_RS02330 or WP_001005584.1
   MetaNetX MNXR95078

2. 5-Hydroxykynurenamine Decarboxy-Lyase, EC 4.1.1.28
   5-hydroxykynurenine + proton -> 5-Hydroxykynurenamine + Carbon dioxide  (cytosol)
   Genes: WP_001005584.1 or A19A_RS02330
   MetaNetX MNXR279

3. Acetyl Coenzyme A C-Acetyltransferase, EC 2.3.1.9
   2 Acetyl-CoA <-> Acetoacetyl-CoA + Coenzyme A  (cytosol)
   Genes: (A19A_RS10475 or WP_000438747.1 or WP_000531977.1 or A19A_RS02860) or (WP_000786536.1 or WP_000656017.1 or A19A_RS11035 or A19A_RS08140 or A19A_RS02860 or A19A_RS10475)
   Rhea 21039; KEGG R00238; MetaNetX MNXR95194

4. anthranilate synthase, EC 4.1.3.27
   chorismate + L-glutamine -> anthranilate + L-glutamate + proton + Pyruvate  (cytosol)
   Genes: 1181782.3.1600_1.peg or 1181782.3.2223_1.peg
   MetaNetX MNXR32743

5. anthranilate phosphoribosyltransferase, EC 2.4.2.18
   anthranilate + 5-Phospho-alpha-D-ribose 1-diphosphate -> Diphosphate + N-(5-Phospho-D-ribosyl)anthranilate  (cytosol)
   Genes: 1181782.3.1599_5.peg
   MetaNetX MNXR68365

6. phosphoribosylanthranilate isomerase, EC 5.3.1.24
   N-(5-Phospho-D-ribosyl)anthranilate <-> 1-(2-Carboxyphenylamino)-1-deoxy-D-ribulose 5-phosphate  (cytosol)
   Genes: 1181782.3.1598_9_6.peg
   MetaNetX MNXR4422

7. indole-3-glycerol-phosphate synthase, EC 4.1.1.48
   1-(2-Carboxyphenylamino)-1-deoxy-D-ribulose 5-phosphate + proton -> C-(3-Indolyl)-glycerol 3-phosphate + Carbon dioxide + Water  (cytosol)
   Genes: 1181782.3.1598_9_6.peg
   MetaNetX MNXR3091

8. tryptophan synthase (indoleglycerol phosphate), EC 4.2.1.20
   C-(3-Indolyl)-glycerol 3-phosphate + L-serine -> Glyceraldehyde 3-phosphate + Water + L-tryptophan  (cytosol)
   Genes: 1181782.3.1596_10.peg or 1181782.3.1597_11.peg
   MetaNetX MNXR7565

9. (1S,2R)-1-C-(indol-3-yl)glycerol 3-phosphate, EC 4.2.1.20
   C-(3-Indolyl)-glycerol 3-phosphate <-> Glyceraldehyde 3-phosphate + Indole  (cytosol)
   Genes: (A19A_RS15350 and A19A_RS15355) or A19A_RS19015
   MetaNetX MNXR9546

10. tryptophan synthase (indole), EC 4.2.1.122, 4.2.1.20
   Indole + L-serine -> Water + L-tryptophan  (cytosol)
   Genes: (A19A_RS15350 and A19A_RS15355) or A19A_RS19015

11. L-Tryptophan Decarboxy-Lyase, EC 4.1.1.28
   proton + L-tryptophan -> Carbon dioxide + Tryptamine  (cytosol)
   Genes: A19A_RS02330 or WP_001005584.1
   Rhea 30342; KEGG R00685; MetaNetX MNXR101250

12. Tryptophan 2-monooxygenase, EC 1.13.12.3
   O2 + L-tryptophan -> Carbon dioxide + Water + Indole-3-acetamide  (cytosol)
   MetaNetX MNXR7538

13. Tryptophanase (L-tryptophan) irreversible
   Water + L-tryptophan -> Indole + Ammonium + Pyruvate  (cytosol)

14. anthranilate synthase 2, EC 4.1.3.27
   chorismate + Ammonium -> anthranilate + Water + proton + Pyruvate  (cytosol)
   Genes: (A19A_RS15340 and A19A_RS15335) or (A19A_RS19125 or WP_000052170.1)
   MetaNetX MNXR81688

15. 5-(2-Formylethyl)-4,6-dihydroxypicolinate: NADP+ Oxidoreductase
   5-(beta-Formylethyl)-4,6-dihydroxypicolinate + Water + Nicotinamide adenine dinucleotide phosphate <-> 5-(beta-Carboxyethyl)-4,6-dihydroxypicolinate + 2 proton + Nicotinamide adenine dinucleotide phosphate - reduced  (cytosol)
   Genes: WP_001289178.1 or A19A_RS04980 or WP_000799949.1

16. 5-(2-Formylethyl)-4,6-dihydroxypicolinate: NAD+ Oxidoreductase
   5-(beta-Formylethyl)-4,6-dihydroxypicolinate + Water + Nicotinamide adenine dinucleotide <-> 5-(beta-Carboxyethyl)-4,6-dihydroxypicolinate + 2 proton + Nicotinamide adenine dinucleotide - reduced  (cytosol)
   Genes: A19A_RS04980 or WP_000799949.1 or WP_001289178.1

17. Catalase, EC 1.11.1.6
   2 3-hydroxyanthranilate + 4 O2 -> Cinnavalininate + 2 Hydrogen peroxide + 4 proton + 2 superoxide  (cytosol)
   Genes: A19A_RS13525 or A19A_RS02395
   KEGG R02670

18. Picolinic Acid Decarboxylase, EC 4.1.1.45
   cis,cis-2-amino-3-(3-oxoprop-1-enyl)but-2-enedioate + proton -> 2-aminomuconate 6-semialdehyde(1-) + Carbon dioxide  (cytosol)
   Genes: WP_001309803.1
   Rhea 16560; KEGG R04323; MetaNetX MNXR102410

Genes: A19A_RS02330, WP_001005584.1, A19A_RS10475, WP_000438747.1, WP_000531977.1, A19A_RS02860, WP_000786536.1, WP_000656017.1, A19A_RS11035, A19A_RS08140, 1181782.3.1599_5.peg, 1181782.3.1600_1.peg, 1181782.3.2223_1.peg, A19A_RS15340, A19A_RS15335, A19A_RS19125, WP_000052170.1, WP_001289178.1, A19A_RS04980, WP_000799949.1, A19A_RS13525, A19A_RS02395, 1181782.3.1598_9_6.peg, WP_001309803.1, 1181782.3.1596_10.peg, 1181782.3.1597_11.peg, A19A_RS15350, A19A_RS15355, A19A_RS19015

Subsystem: Tryptophan metabolism